Leuconostoc citreum 1300 LCIT 132 3537 30873 (ModelSEED/AGORA2_models): Fructose and mannose metabolism
Organism: Leuconostoc citreum
4 reactions and 6 genes.
The model file names no subsystems; reactions are grouped by the subsystem or pathway that their identifiers have in BiGG, VMH, KEGG or MetaCyc, so a group may be only a fragment of its pathway.

1. D-Fructose-6-phosphate D-erythrose-4-phosphate-lyase, EC 4.1.2.22
   D-Fructose 6-phosphate + phosphate → Acetyl phosphate + D-Erythrose 4-phosphate + H2O  (cytoplasm)
   Genes: ADC70_RS02465

2. D-Fructose 1-Phosphate D-Glyceraldehyde-3-Phosphate-Lyase, EC 4.1.2.13
   D-Fructose 1-phosphate ⇌ Dihydroxyacetone phosphate + D-Glyceraldehyde  (cytoplasm)
   Genes: ADC70_RS00395

3. Alpha-galactosidase (EC 3.2.1.22)
   H2O + mannotriose (beta-1,4) ⇌ D-Galactose + Melibiose  (cytoplasm)
   Genes: ADC70_RS00020 or ADC70_RS03635 or ADC70_RS00515

4. D-Sorbitol Dehydrogenase (D-Fructose Producing), EC 1.1.1.14, 1.1.1.15
   NAD+ + D-glucitol → D-Fructose + H+ + NADH  (cytoplasm)
   Genes: ADC70_RS02875